De Novo Triacylglycerol Biosynthesis TG(20:0/i-19:0/i-22:0) (SMP0105718, PW106759)

Organism: Rattus norvegicus
Category: Metabolite Pathway / Metabolic

Description
A triglyceride (TG, triacylglycerol, TAG, or triacylglyceride) is an ester derived from glycerol and three fatty acids. Triglycerides are the main constituents of body fat in humans and other animals, as well as vegetable fat. They are also present in the blood to enable the bidirectional transference of adipose fat and blood glucose from the liver, and are a major component of human skin oils (Wikipedia). De novo biosynthesis of triglycerides is also known as the phosphatidic acid pathway, and it is mainly associated with the liver and adipose tissue. All membrane-localized enzymes are coloured dark green in the image. First, dihydroxyacetone phosphate (or glycerone phosphate) from glycolysis is used by the cytosolic enzyme glycerol-3-phosphate dehydrogenase [NAD(+)] to synthesize sn-glycerol 3-phosphate. Second, the mitochondrial outer membrane enzyme glycerol-3-phosphate acyltransferase esterifies an acyl-group to the sn-1 position of sn-glycerol 3-phosphate to form 1-acyl-sn-glycerol 3-phosphate (lysophosphatidic acid or LPA). The next three steps are localized to the endoplasmic reticulum membrane. The enzyme 1-acyl-sn-glycerol-3-phosphate acyltransferase converts LPA into phosphatidic acid (1,2-diacyl-sn-glycerol 3-phosphate) by esterifying an acyl-group to the sn-2 position of the glycerol backbone. Next, magnesium-dependent phosphatidate phosphatase catalyzes the conversion of phosphatidic acid into diacylglycerol. Last, the enzyme diacylglycerol O-acyltransferase synthesizes triacylglycerol from diacylglycerol and a fatty acyl-CoA.

Reactions
1. NADH + Dihydroxyacetone phosphate + Hydrogen Ion => NAD + Glycerol 3-phosphate; enzyme: Glycerol-3-phosphate dehydrogenase [NAD(+)], cytoplasmic (Gpd1l)
2. Eicosanoyl-CoA + Glycerol 3-phosphate => Coenzyme A + LPA(20:0/0:0); enzyme: Glycerol-3-phosphate acyltransferase 2, mitochondrial (Gpat2)
3. Transport: LPA(20:0/0:0) [Mitochondrial Outer Membrane] => LPA(20:0/0:0) [Endoplasmic Reticulum Membrane]
4. LPA(20:0/0:0) + Isononadecanoyl-CoA => Coenzyme A + PA(20:0/i-19:0); enzyme: 1-acylglycerol-3-phosphate O-acyltransferase 1
5. PA(20:0/i-19:0) + Water => Phosphate + DG(20:0/i-19:0/0:0); enzyme: Lipin 2
6. Isodocosanoyl-CoA + DG(20:0/i-19:0/0:0) => TG(20:0/i-19:0/i-22:0) + Coenzyme A; enzyme: Diacylglycerol O-acyltransferase (Dgat1)

Linked pathways
Glycolysis via Dihydroxyacetone phosphate

Proteins
Glycerol-3-phosphate dehydrogenase [NAD(+)] (Gpd1l, D3ZAP9); Glycerol-3-phosphate acyltransferase 2, mitochondrial (Gpat2, D3ZI76); 1-acylglycerol-3-phosphate O-acyltransferase 1; Lipin 2; Diacylglycerol O-acyltransferase 1 (Dgat1, Q9ERM3)

Metabolites
Coenzyme A; DG(20:0/i-19:0/0:0); Dihydroxyacetone phosphate; Eicosanoyl-CoA; Glycerol 3-phosphate; Hydrogen Ion; Isodocosanoyl-CoA; Isononadecanoyl-CoA; LPA(20:0/0:0); NAD; NADH; PA(20:0/i-19:0); Phosphate; TG(20:0/i-19:0/i-22:0); Water

References
PMID 15057822, PMID 22673903